Fatty acid oxidation in Enterococcus faecalis T4
Subsystem of AGORA2 Enterococcus faecalis T4, a genome-scale metabolic model of Enterococcus faecalis T4, version 2.01. It holds 3 reactions and 5 genes.

1. Acetyl Coenzyme A Carboxylase, EC 6.4.1.2
   Acetyl-CoA + ATP + Bicarbonate → ADP + H+ + Malonyl-CoA + phosphate  (cytosol)
   Genes: WUA_RS03635

2. Malonyl Coenzyme A-Acp Transacylase, EC 2.3.1.85
   acyl carrier protein + Malonyl-CoA ⇌ CoA + Malonyl-[acyl-carrier protein]  (cytosol)
   Genes: WUA_RS15900

3. Acetyl Coenzyme A Acp Transacylase, EC 2.3.1.38
   acyl carrier protein + Acetyl-CoA ⇌ Acetyl-ACP + CoA  (cytosol)
   Genes: WUA_RS15915 and (WUA_RS15890 or WUA_RS04910)

Genes: WUA_RS03635, WUA_RS15915, WUA_RS15890, WUA_RS04910, WUA_RS15900